Rhodosporidium toruloides-GEM_v1.3.0 (ranaabarghout/kinGEMs): Cofactor and Prosthetic Group Biosynthesis
Organism: Rhodotorula toruloides NP11
4 reactions and 4 genes.
The model file names no subsystems; reactions are grouped by the subsystem or pathway that their identifiers have in BiGG, VMH, KEGG or MetaCyc, so a group may be only a fragment of its pathway.

1. 4-aminobenzoate synthase (r_0067), EC 4.1.3.38
   4-amino-4-deoxychorismate -> 4-aminobenzoate + H+ + pyruvate  (cytoplasm)
   Genes: RHTO_04877
   Note: Identified by MENECO to produce biomass components

2. dihydroneopterin monophosphate dephosphorylase (r_0348), EC 3.6.-.-
   7,8-dihydroneopterin 3'-phosphate + H2O -> 7,8-dihydroneopterin + phosphate  (cytoplasm)
   Genes: RHTO_08050
   Note: Included by getModelFromHomology

3. pyridoxal kinase (r_2025)
   ATP + pyridoxal -> ADP + H+ + pyridoxal 5'-phosphate  (cytoplasm)
   Genes: RHTO_07984
   Note: Included by getModelFromHomology

4. D-ribulose 5-phosphate,D-glyceraldehyde 3-phosphate pyridoxal 5-phosphate-lyase (r_4212), EC 3.5.1.2, 4.3.3.6
   D-ribulose 5-phosphate + glyceraldehyde 3-phosphate + L-glutamine -> H+ + 3 H2O + L-glutamate + phosphate + pyridoxal 5'-phosphate  (cytoplasm)
   Genes: RHTO_04321
   Note: Included by getModelFromHomology

Genes: RHTO_04877, RHTO_08050, RHTO_07984, RHTO_04321